AGORA2 Mycobacterium abscessus 4S 0303: Vitamin B12 metabolism
Organism: Mycobacterium abscessus 4S 0303
31 reactions and 23 genes.
Reactions are grouped by the subsystem they have in other AGORA2 strains.

1. Cobinamide adenyltransferase, EC 2.5.1.17
   ATP + Cobinamide + proton <-> Adenosyl cobinamide + triphosphate(5-)  (cytoplasm)
   Genes: HJ81_RS09220

2. Adenosyl cobinamide kinase, EC 2.7.1.156
   Adenosyl cobinamide + ATP -> Adenosyl cobinamide phosphate + ADP + proton  (cytoplasm)
   Genes: HJ81_RS12730

3. Adenosyl cobinamide phosphate guanyltransferase, EC 2.7.1.156
   Adenosyl cobinamide phosphate + GTP + proton -> Adenosine-GDP-cobinamide + Diphosphate  (cytoplasm)
   Genes: 1001722.3.2121_35.peg

4. Adenosylcobalamin 5-phosphate synthase, EC 3.1.3.73
   Adenosine-GDP-cobinamide + N1-(alpha-D-ribosyl)-5,6-dimethylbenzimidazole -> Adenosylcobalamin + GMP + proton  (cytoplasm)
   Genes: 1001722.3.2119_38.peg

5. Adenosyl cobinamide kinase (GTP), EC 2.7.1.156
   Adenosyl cobinamide + GTP -> Adenosyl cobinamide phosphate + GDP + proton  (cytoplasm)
   Genes: HJ81_RS12730

6. precorrin-3B C17-methyltransferase, EC 2.1.1.131
   S-Adenosyl-L-methionine + cobalt-precorrin 3 -> S-Adenosyl-L-homocysteine + cobalt-precorrin 4  (cytoplasm)
   Genes: 1001722.3.803_9.peg

7. S adenosyl L methionine precorrin 1 C methyltransferase
   S-Adenosyl-L-methionine + Precorrin 1 <-> S-Adenosyl-L-homocysteine + dihydrosirohydrochlorin  (cytoplasm)
   Genes: HJ81_RS09290 or HJ81_RS04790

8. S adenosyl L methionine uroporphyrinogen III C methyltransferase
   S-Adenosyl-L-methionine + Uroporphyrinogen III <-> S-Adenosyl-L-homocysteine + proton + Precorrin 1  (cytoplasm)
   Genes: HJ81_RS09290 or HJ81_RS04790

9. precorrin-2 C20-methyltransferase, EC 2.1.1.130
   S-Adenosyl-L-methionine + dihydrosirohydrochlorin -> S-Adenosyl-L-homocysteine + proton + Precorrin 3 A  (cytoplasm)
   Genes: 1001722.3.803_9.peg

10. Cobalamin biosynthesis protein CobG, EC 1.14.13.83
   proton + 0.5 O2 + Precorrin 3 A -> Precorrin 3B  (cytoplasm)
   Genes: 1001722.3.801_40.peg

11. precorrin-3B C17-methyltransferase, EC 2.1.1.131
   S-Adenosyl-L-methionine + Precorrin 3B -> S-Adenosyl-L-homocysteine + 3 proton + Precorrin 4  (cytoplasm)
   Genes: 1001722.3.803_9.peg

12. precorrin-4 C11-methyltransferase, EC 2.1.1.133
   S-Adenosyl-L-methionine + Precorrin 4 -> S-Adenosyl-L-homocysteine + proton + Precorrin 5  (cytoplasm)
   Genes: 1001722.3.805.peg

13. Precorrin 5 <=> Precorrin 6X, EC 2.1.1.152
   S-Adenosyl-L-methionine + Water + Precorrin 5 -> Acetate + S-Adenosyl-L-homocysteine + proton + Precorrin 6A  (cytoplasm)
   Genes: 1001722.3.1318.peg

14. precorrin-6A reductase, EC 1.3.1.54
   proton + Nicotinamide adenine dinucleotide phosphate - reduced + Precorrin 6A -> Nicotinamide adenine dinucleotide phosphate + Precorrin 6B  (cytoplasm)
   Genes: 1001722.3.804_15.peg

15. precorrin-6Y C5,15-methyltransferase (decarboxylating), EC 2.1.1.132
   2 S-Adenosyl-L-methionine + Precorrin 6B -> 2 S-Adenosyl-L-homocysteine + Carbon dioxide + 2 proton + Precorrin 8  (cytoplasm)
   Genes: 1001722.3.806_21_17.peg

16. precorrin-8X methylmutase, EC 5.4.1.2
   proton + Precorrin 8 -> Hydrogenobyrinate  (cytoplasm)
   Genes: 1001722.3.802_25.peg

17. Hydrogenobyrinate  <=> Hydrogenobyrinate a,c diamide, EC 6.3.5.9, 6.3.5.11
   2 ATP + 2 L-glutamine + Water + Hydrogenobyrinate -> 2 ADP + 2 L-glutamate + proton + Hydrogenobyrinate a,c diamide + Diphosphate  (cytoplasm)
   Genes: 1001722.3.2846_27.peg

18. cobaltochelatase, EC 6.6.1.2
   ATP + Co2+ + Water + Hydrogenobyrinate a,c diamide -> ADP + Cob(II)yrinate a,c diamide + 3 proton + hydrogenphosphate  (cytoplasm)
   Genes: 1001722.3.2848_48_47.peg or 1001722.3.2848_48_47.peg

19. cob(II)yrinic acid a,c-diamide reductase, EC 1.16.8.1
   2 Cob(II)yrinate a,c diamide + Nicotinamide adenine dinucleotide - reduced -> 2 Cob(I)yrinate a,c diamide + proton + Nicotinamide adenine dinucleotide  (cytoplasm)
   Genes: HJ81_RS08200

20. cob(I)yrinic acid a,c-diamide adenosyltransferase, EC 2.5.1.17
   ATP + Cob(I)yrinate a,c diamide + proton -> Adenosyl cobyrinate diamide + triphosphate(5-)  (cytoplasm)
   Genes: 1001722.3.1718_31.peg or 1001722.3.2847_29.peg

21. adenosylcobyric acid synthase (glutamine-hydrolysing), EC 6.3.5.10
   Adenosyl cobyrinate diamide + 4 ATP + 4 L-glutamine + 4 Water -> adenosyl-cobyric acid + 4 ADP + 4 L-glutamate + 4 proton + 4 hydrogenphosphate  (cytoplasm)
   Genes: 1001722.3.2854.peg

22. adenosylcobinamide-phosphate synthase, EC 6.3.1.10
   adenosyl-cobyric acid + D-1-Aminopropan-2-ol O-phosphate + ATP -> Adenosyl cobinamide phosphate + ADP + proton + hydrogenphosphate  (cytoplasm)
   Genes: 1001722.3.2063_33.peg

23. sirohydrochlorin dehydrogenase (NAD), EC 1.3.1.76, 2.1.1.107
   dihydrosirohydrochlorin + Nicotinamide adenine dinucleotide -> proton + Nicotinamide adenine dinucleotide - reduced + sirohydrochlorin  (cytoplasm)
   Genes: 1001722.3.2834_1_2.peg or 1001722.3.2834_1_2.peg or 1001722.3.3765_2.peg

24. sirohydrochlorin ferrochelatase, EC 2.1.1.107, 1.3.1.76, 4.99.1.4
   Fe2+ + sirohydrochlorin -> 3 proton + Siroheme  (cytoplasm)

25. precorrin-6A reductase, EC 1.3.1.54
   cobalt-precorrin 6 + proton + Nicotinamide adenine dinucleotide phosphate - reduced -> cobalt-dihydro-precorrin 6 + Nicotinamide adenine dinucleotide phosphate  (cytoplasm)
   Genes: 1001722.3.804_15.peg

26. precorrin-6Y C5,15-methyltransferase (decarboxylating), EC 2.1.1.132
   2 S-Adenosyl-L-methionine + cobalt-dihydro-precorrin 6 -> 2 S-Adenosyl-L-homocysteine + Carbon dioxide + cobalt-precorrin 8 + proton  (cytoplasm)
   Genes: 1001722.3.806_21_17.peg

27. precorrin-8X methylmutase, EC 5.4.1.2
   cobalt-precorrin 8 <-> Cobyrinate  (cytoplasm)
   Genes: 1001722.3.802_25.peg

28. Cob(II)yrinate a,c-diamide synthase (glutamine-hydrolysing), EC 6.3.1.-
   2 ATP + Cobyrinate + 2 L-glutamine + Water -> 2 ADP + Cob(II)yrinate a,c diamide + 2 L-glutamate + proton + Diphosphate  (cytoplasm)
   Genes: 1001722.3.2846_27.peg

29. Oxygen Independent coproporphyrinogen-III oxidase, EC 1.3.99.22
   2 S-Adenosyl-L-methionine + Coproporphyrinogen III -> 2 Carbon dioxide + 2 5-Deoxyadenosine + 2 L-methionine + Protoporphyrinogen IX  (cytoplasm)

30. alpha-ribazole 5-phosphate phosphatase, EC 3.1.3.-
   N1-(5-Phospho-alpha-D-ribosyl)-5,6-dimethylbenzimidazole + Water -> hydrogenphosphate + N1-(alpha-D-ribosyl)-5,6-dimethylbenzimidazole  (cytoplasm)

31. threonine-phosphate decarboxylase, EC 4.1.1.81
   proton + L-Threonine O-3-phosphate -> D-1-Aminopropan-2-ol O-phosphate + Carbon dioxide  (cytoplasm)
   Genes: 1001722.3.2067.peg